Path2Models BMID000000140905: Reactions with no subsystem (part 12 of 13)
Organism: Homo sapiens
1490 reactions and 2718 genes.

1356. MNXR20822_i, EC 2.3.1.-
   a (R)-3-hydroxycerotoyl-[acp] ⇌ a trans-hexacos-2-enoyl-[acp] + H2O  (intracellular)

1357. rxn03781
   amino-parathion: C10H16NO3PS + H2O ⇌ H(+) + diethylthiophosphate + 4-aminophenol  (intracellular)
   Genes: MetaCyc_HS09313_MONOMER or MetaCyc_HS02820_MONOMER or MetaCyc_HS00141_MONOMER

1358. MNXR24683_i, EC 5.3.3.1
   17alpha-hydroxyprogesterone ⇌ 17alpha-hydroxypregn-5-ene-3,20-dione  (intracellular)
   Genes: MetaCyc_HS08829_MONOMER or MetaCyc_HS10943_MONOMER

1359. R03445
   H(+) + 4-(2-aminophenyl)-2,4-dioxobutanoate ⇌ H(+) + kynurenate + H2O  (intracellular)
   KEGG R03445

1360. MNXR19895_i, EC 3.4.21.68, 3.4.21.73
   a plasmin ⇌ a plasminogen  (intracellular)
   Genes: MetaCyc_HS04608_MONOMER or MetaCyc_HS16017_MONOMER or MetaCyc_HS02572_MONOMER

1361. R07408, EC 1.4.3.10, 1.5.99.6, 2.6.1.82
   1-pyrroline + H2O ⇌ 4-ammoniobutanal  (intracellular)
   KEGG R07408

1362. MNXR49336_i, EC 5.2.1.8
   peptidylproline (ω = 180) ⇌ peptidylproline (ω = 0)  (intracellular)
   Genes: MetaCyc_HS11954_MONOMER or MetaCyc_HS07872_MONOMER or MetaCyc_HS02799_MONOMER or MetaCyc_HS06500_MONOMER or MetaCyc_HS10424_MONOMER or MetaCyc_HS02381_MONOMER or MetaCyc_HS15940_MONOMER or MetaCyc_HS01952_MONOMER or MetaCyc_HS17598_MONOMER or MetaCyc_HS07997_MONOMER or MetaCyc_HS13448_MONOMER or MetaCyc_HS15467_MONOMER or MetaCyc_HS17673_MONOMER or MetaCyc_HS01611_MONOMER or MetaCyc_HS17382_MONOMER or MetaCyc_HS05098_MONOMER or MetaCyc_HS16982_MONOMER or MetaCyc_HS06870_MONOMER or MetaCyc_HS17082_MONOMER or MetaCyc_HS16896_MONOMER or MetaCyc_HS17290_MONOMER or MetaCyc_HS09452_MONOMER or MetaCyc_HS17493_MONOMER or MetaCyc_HS02087_MONOMER or MetaCyc_HS16333_MONOMER or MetaCyc_HS16930_MONOMER or MetaCyc_HS14318_MONOMER or MetaCyc_HS16543_MONOMER or MetaCyc_HS17165_MONOMER or MetaCyc_HS05851_MONOMER or MetaCyc_HS17327_MONOMER or MetaCyc_HS00105_MONOMER or MetaCyc_HS10674_MONOMER or MetaCyc_HS17590_MONOMER or MetaCyc_HS16769_MONOMER or MetaCyc_HS15708_MONOMER or MetaCyc_HS03069_MONOMER or MetaCyc_HS16202_MONOMER or MetaCyc_HS16565_MONOMER or MetaCyc_HS17409_MONOMER or MetaCyc_HS17112_MONOMER or MetaCyc_HS17129_MONOMER or MetaCyc_HS17101_MONOMER or MetaCyc_HS17255_MONOMER or MetaCyc_HS16999_MONOMER or MetaCyc_HS16882_MONOMER or MetaCyc_HS14171_MONOMER or MetaCyc_HS01258_MONOMER or MetaCyc_HS14170_MONOMER or MetaCyc_HS07363_MONOMER or MetaCyc_HS04584_MONOMER or MetaCyc_HS02860_MONOMER or MetaCyc_HS16351_MONOMER or MetaCyc_HS05468_MONOMER or MetaCyc_HS17471_MONOMER or MetaCyc_HS06281_MONOMER or MetaCyc_HS01842_MONOMER or MetaCyc_HS16228_MONOMER or MetaCyc_HS13141_MONOMER or MetaCyc_HS09855_MONOMER or MetaCyc_HS16381_MONOMER or MetaCyc_HS16615_MONOMER or MetaCyc_HS11903_MONOMER or MetaCyc_HS16665_MONOMER or MetaCyc_HS10323_MONOMER or MetaCyc_HS17565_MONOMER or MetaCyc_HS16793_MONOMER or MetaCyc_HS17759_MONOMER or MetaCyc_HS17513_MONOMER or MetaCyc_HS16550_MONOMER or MetaCyc_HS13022_MONOMER or MetaCyc_HS16779_MONOMER or MetaCyc_HS17631_MONOMER or MetaCyc_HS03953_MONOMER or MetaCyc_HS01313_MONOMER or MetaCyc_HS15860_MONOMER or MetaCyc_HS14003_MONOMER or MetaCyc_HS16985_MONOMER or MetaCyc_HS15039_MONOMER or MetaCyc_HS17060_MONOMER or MetaCyc_HS17304_MONOMER or MetaCyc_HS04340_MONOMER or MetaCyc_HS16827_MONOMER or MetaCyc_HS16562_MONOMER or MetaCyc_HS04107_MONOMER or MetaCyc_HS17658_MONOMER or MetaCyc_HS16254_MONOMER or MetaCyc_HS01463_MONOMER

1363. MNXR58024_i, EC 3.1.4.37
   H2O + 2',3'-cyclic AMP ⇌ H(+) + adenosine 2'-monophosphate  (intracellular)

1364. MNXR24673_i
   H2O + simvastatin ⇌ H(+) + simvastatin acid  (intracellular)
   Genes: MetaCyc_HS00141_MONOMER

1365. MNXR20038_i, EC 5.3.4.1
   a protein with correct disulfide bonds ⇌ a protein with incorrect disulfide bonds  (intracellular)
   Genes: MetaCyc_HS09404_MONOMER or MetaCyc_HS06845_MONOMER or MetaCyc_HS02458_MONOMER or MetaCyc_HS09499_MONOMER or MetaCyc_HS08062_MONOMER or MetaCyc_HS00842_MONOMER or MetaCyc_HS07121_MONOMER or MetaCyc_HS17580_MONOMER

1366. MNXR9191_i, EC 5.4.99.26
   a tRNA pseudouridine65 ⇌ a tRNA uridine65  (intracellular)
   Genes: MetaCyc_HS09292_MONOMER or MetaCyc_HS12710_MONOMER

1367. MNXR26826_i, EC 4.2.1.93
   H(+) + NADPH + ADP + phosphate ⇌ (6S)-6beta-hydroxy-1,4,5,6-tetrahydronicotinamide adenine dinucleotide phosphate + ATP  (intracellular)
   Genes: MetaCyc_ENSG00000153481_MONOMER

1368. MNXR21893_i, EC 3.1.4.37
   H2O + 2',3'-cyclic GMP ⇌ H(+) + guanosine 2'-monophosphate  (intracellular)

1369. MNXR22201_i, EC 5.3.3.-
   a trans-2,trans-4-dienoyl-CoA ⇌ a trans3,cis-5-dienoyl-CoA  (intracellular)
   Genes: MetaCyc_ENSG00000104823_MONOMER

1370. MNXR62615_i, EC 5.3.3.8
   4 H(+) + a trans2,cis-5-dienoyl-CoA ⇌ a trans3,cis-5-dienoyl-CoA  (intracellular)
   Genes: MetaCyc_HS03615_MONOMER or MetaCyc_HS09667_MONOMER

1371. RXN-14005
   8-OH-dADP + H2O ⇌ 8-oxo-dAMP: C10H11N4O8P + phosphate + H(+)  (intracellular)
   Genes: MetaCyc_ENSG00000173566_MONOMER

1372. MNXR12899_i, EC 2.7.12.2
   2 ATP + ERK ⇌ phospho-ERK + 2 ADP  (intracellular)
   Genes: MetaCyc_Phospho_MEK

1373. chloride:hydrogen-peroxide oxidoreductase (hypochlorite-forming), EC 1.11.1.7, 1.11.2.-, 1.11.2.2
   H2O + hypochlorous acid ⇌ H(+) + hydrogen peroxide + Cl(-)  (intracellular)
   KEGG R09564

1374. MNXR62032_i, EC 5.1.99.1
   (S)-methylmalonyl-CoA ⇌ (R)-methylmalonyl-CoA  (intracellular)
   Genes: MetaCyc_HS13124_MONOMER

1375. glycoprotein-phosphatidylinositol phosphatidohydrolase, EC 3.1.4.50
   H2O + 6-(alpha-D-glucosaminyl)-1-phosphatidyl-1D-myo-inositol ⇌ a 1,2-diacylglycerol-3-phosphate + 6-(alpha-D-glucosazaniumyl)-1D-myo-inositol  (intracellular)
   Genes: MetaCyc_HS03549_MONOMER
   KEGG R07398

1376. MNXR9312_i, EC 3.1.4.54
   H2O + N-acylphosphatidylethanolamine ⇌ H(+) + a 1,2-diacylglycerol-3-phosphate + N-acylethanolamine  (intracellular)
   Genes: MetaCyc_ENSG00000161048_MONOMER

1377. MNXR24544_i, EC 2.3.1.-
   a (R)-3-hydroxylignoceroyl-[acp] ⇌ a trans-tetracos-2-enoyl-[acp] + H2O  (intracellular)

1378. MNXR8084_i, EC 2.7.1.14
   H(+) + sedoheptulose 7-phosphate(2-) + ADP ⇌ ATP + sedoheptulose  (intracellular)
   Genes: MetaCyc_G66_33950_MONOMER

1379. MNXR63595_i, EC 2.7.7.63
   AMP + a [lipoyl-carrier protein] N6-lipoyl-L-lysine ⇌ lipoyl-AMP(1-) + lipoylprotein  (intracellular)
   Genes: MetaCyc_HS07153_MONOMER

1380. MNXR62758_i, EC 2.7.7.63
   AMP + a [glycine-cleavage complex H protein] N6-lipoyl-L-lysine ⇌ an apo glycine-cleavage complex H protein + lipoyl-AMP(1-)  (intracellular)

1381. MNXR61838_i, EC 5.99.1.3
   ATP + double-stranded DNA ⇌ a negatively supercoiled DNA + ADP + phosphate  (intracellular)
   Genes: MetaCyc_HS05560_MONOMER or MetaCyc_HS01229_MONOMER

1382. MNXR20040_i, EC 5.99.1.2
   a negatively supercoiled DNA ⇌ a relaxed DNA  (intracellular)
   Genes: MetaCyc_HS05560_MONOMER or MetaCyc_HS01229_MONOMER or MetaCyc_HS15788_MONOMER or MetaCyc_HS01961_MONOMER or MetaCyc_HS04730_MONOMER or MetaCyc_HS11154_MONOMER or MetaCyc_HS03184_MONOMER or MetaCyc_HS11917_MONOMER

1383. MNXR62133_i, EC 3.1.3.86
   H2O + 1-phosphatidyl-1D-myo-inositol 3,4,5-trisphosphate ⇌ a 1-phosphatidyl-1D-myo-inositol 3,4-bisphosphate + phosphate  (intracellular)
   Genes: MetaCyc_HS09849_MONOMER or MetaCyc_HS09270_MONOMER or MetaCyc_HS09233_MONOMER or MetaCyc_HS08354_MONOMER or MetaCyc_HS05898_MONOMER or MetaCyc_HS05626_MONOMER or MetaCyc_HS04546_MONOMER or MetaCyc_HS12255_MONOMER or MetaCyc_HS01279_MONOMER

1384. MNXR21160_i
   13'-hydroxy-α-tocopherol ⇌ 5'-α-carboxylmethylbutylhydroxychroman  (intracellular)

1385. MNXR62261_i
   Alpha-CEHC ⇌ 5'-α-carboxylmethylbutylhydroxychroman  (intracellular)

1386. MNXR20779_i, EC 2.7.11.23
   [a DNA-directed RNA-polymerase] + ATP ⇌ phospho-[DNA-directed RNA-polymerase] + ADP  (intracellular)
   Genes: MetaCyc_HS10099_MONOMER or MetaCyc_HS06213_MONOMER or MetaCyc_HS05811_MONOMER or MetaCyc_HS05713_MONOMER

1387. MNXR55860_i
   H2O + 5-phosphoribosyl diphosphate ⇌ H(+) + alpha-D-ribose 1,5-bisphosphate + phosphate  (intracellular)
   Genes: MetaCyc_HS10696_MONOMER or MetaCyc_HS05381_MONOMER or MetaCyc_HS04604_MONOMER or MetaCyc_HS03602_MONOMER

1388. MNXR22192_i, EC 2.7.7.79
   App-tRNAHis + GTP ⇌ pppGp-tRNAHis + AMP  (intracellular)
   Genes: MetaCyc_ENSG00000113272_MONOMER

1389. MNXR62102_i, EC 2.5.1.17
   ATP + cob(I)yrinate a,c-diamide ⇌ adenosylcob(III)yrinate a,c-diamide + triphosphate(4-)  (intracellular)
   Genes: MetaCyc_HS13779_MONOMER or MetaCyc_HS11957_MONOMER

1390. MNXR19869_i, EC 3.4.21.105
   cleaved type-1 transmembrane domains ⇌ type-1 transmembrane domains  (intracellular)
   Genes: MetaCyc_HS16444_MONOMER or MetaCyc_HS08280_MONOMER or MetaCyc_HS06813_MONOMER or MetaCyc_HS02483_MONOMER

1391. Nomega,Nomega'-dimethyl-L-arginine dimethylamidohydrolase, EC 3.5.3.18
   H2O + N(omega),N(omega)-dimethyl-L-arginine ⇌ L-citrulline zwitterion + dimethylaminium  (intracellular)
   Genes: MetaCyc_HS03493_MONOMER or MetaCyc_HS14494_MONOMER or MetaCyc_HS00016_MONOMER
   KEGG R02513

1392. ATP:tau-protein O-phosphotransferase, EC 2.7.11.26
   an O-phospho-tau protein + ADP ⇌ a tau protein + ATP  (intracellular)
   Genes: MetaCyc_ENSG00000140324_MONOMER or MetaCyc_HS07332_MONOMER or MetaCyc_HS09152_MONOMER or MetaCyc_HS11080_MONOMER or MetaCyc_HS13280_MONOMER or MetaCyc_HS02806_MONOMER or MetaCyc_HS01429_MONOMER
   KEGG R03744

1393. MNXR19575_i, EC 2.7.11.8
   Fas-activated serine/threonine phosphoprotein + ADP ⇌ Fas-activated serine/threonine protein + ATP  (intracellular)
   Genes: MetaCyc_HS09155_MONOMER

1394. MNXR24138_i, EC 4.2.99.18
   a DNA containing a apyrimidinic site ⇌ a damaged DNA pyrimidine  (intracellular)
   Genes: MetaCyc_HS02149_MONOMER or MetaCyc_HS03734_MONOMER or MetaCyc_HS15795_MONOMER or MetaCyc_HS09895_MONOMER or MetaCyc_HS07973_MONOMER or MetaCyc_HS00828_MONOMER

1395. MNXR24688_i
   MAP kinase MEK + 2 ATP ⇌ phospho-MEK + 2 ADP  (intracellular)
   Genes: MetaCyc_MONOMER66_385 or MetaCyc_HS09479_MONOMER or MetaCyc_p21_RAS

1396. MNXR21853_i, EC 2.7.1.171
   H(+) + a [protein]-N6-(3-O-phospho-D-fructosyl)-L-lysine + ADP ⇌ a [protein]-N6-D-fructosyl-L-lysine + ATP  (intracellular)
   Genes: MetaCyc_ENSG00000167363_MONOMER

1397. MNXR19876_i, EC 3.4.21.119
   a renin-2 precursor ⇌ a renin-2 heavy chain + a renin-2 light chain  (intracellular)
   Genes: MetaCyc_HS09627_MONOMER

1398. MNXR21193_i, EC 4.1.99.14
   2 H(+) + (5R)-5,6-dihydro-5-(thymidin-7-yl)thymidine (in DNA) ⇌ thymidylyl-(3'-5')-thymidylate (in DNA)  (intracellular)
   Genes: MetaCyc_HS09357_MONOMER

1399. MNXR62711_i, EC 3.4.21.45
   complement component protein C3b + H2O ⇌ complement component protein C3c + complement component protein C3d  (intracellular)
   Genes: MetaCyc_HS06565_MONOMER

1400. MNXR48354_i, EC 5.4.99.12
   a tRNA pseudouridine38-40 ⇌ a tRNA uridine38-40  (intracellular)
   Genes: MetaCyc_HS09292_MONOMER or MetaCyc_HS12710_MONOMER or MetaCyc_HS01721_MONOMER or MetaCyc_HS14989_MONOMER or MetaCyc_HS11137_MONOMER

1401. MNXR36949_i, EC 3.6.1.52
   H2O + a pyrophosphate-containing inositol phosphate ⇌ myo-inositol polyphosphate + phosphate  (intracellular)
   Genes: MetaCyc_HS10696_MONOMER or MetaCyc_HS04604_MONOMER or MetaCyc_HS03602_MONOMER

1402. MNXR9192_i, EC 5.4.99.27
   a tRNA pseudouridine13 ⇌ a tRNA uridine13  (intracellular)
   Genes: MetaCyc_HS09292_MONOMER or MetaCyc_HS12710_MONOMER

1403. MNXR22398_i
   2,3-diketogulonate ⇌ 2-carboxy-L-xylonolactone  (intracellular)

1404. MNXR22399_i
   H2O + 2-carboxy-L-xylonolactone ⇌ H(+) + 2-carboxy-L-threo-pentonate  (intracellular)

1405. MNXR37434_i, EC 3.2.1.35
   H2O + chondroitin sulfate ⇌ chondroitin sulfate disaccharide  (intracellular)
   Genes: MetaCyc_HS02883_MONOMER or MetaCyc_HS02884_MONOMER or MetaCyc_HS03763_MONOMER

1406. MNXR61689_i, EC 3.2.1.14
   H2O + chitin ⇌ chitodextrin  (intracellular)
   Genes: MetaCyc_HS05835_MONOMER or MetaCyc_HS05727_MONOMER

1407. MNXR19565_i, EC 2.7.11.11, 2.7.11.15, 2.7.11.16
   a phosphorylated β-adrenergic receptor + ADP ⇌ a β-adrenergic receptor + ATP  (intracellular)
   Genes: MetaCyc_HS10607_MONOMER or MetaCyc_HS01969_MONOMER

1408. MNXR2316_i, EC 6.3.3.2
   (6R)-5,10-methenyltetrahydrofolate + ADP + phosphate ⇌ (6S)-5-formyltetrahydrofolate(2-) + ATP  (intracellular)
   Genes: MetaCyc_HS06152_MONOMER

1409. MNXR62353_i
   2 H(+) + D-glucosyl-N-acylsphingosine ⇌ 2 H(+) + beta-D-glucosyl-(1<->1)-ceramide  (intracellular)
   Genes: MetaCyc_ENSG00000143753_MONOMER

1410. MNXR21944_i
   (12Z,15Z)-9,10-epoxyoctadeca-12,15-dienoate + H2O ⇌ (12Z,15Z)-9,10-dihydroxyoctadeca-12,15-dienoate  (intracellular)
   Genes: MetaCyc_ENSG00000105131_MONOMER or MetaCyc_ENSG00000172031_MONOMER or MetaCyc_HS04452_MONOMER or MetaCyc_HS07112_MONOMER

1411. MNXR19715_i, EC 3.2.1.113
   alpha-D-Man-(1->2)-alpha-D-Man-(1->2)-alpha-D-Man-(1->3)-[alpha-D-Man-(1->2)-alpha-D-Man-(1->3)-[alpha-D-Man-(1->2)-alpha-D-Man-(1->6)]-alpha-D-Man-(1->6)]-beta-D-Man-(1->4)-beta-D-GlcNAc-(1->4)-D-GlcNAc + H2O ⇌ alpha-D-Man-(1->2)-alpha-D-Man-(1->2)-alpha-D-Man-(1->3)-[alpha-D-Man-(1->6)-[alpha-D-Man-(1->2)-alpha-D-Man-(1->3)]-alpha-D-Man-(1->6)]-beta-D-Man-(1->4)-beta-D-GlcNAc-(1->4)-D-GlcNAc + D-mannopyranose  (intracellular)
   Genes: MetaCyc_HS11144_MONOMER or MetaCyc_HS03480_MONOMER or MetaCyc_HS05846_MONOMER or MetaCyc_HS16873_MONOMER or MetaCyc_HS04162_MONOMER

1412. MNXR61792_i, EC 3.4.22.36
   H2O + pro-interleukin-1β ⇌ mature pro-interleukin-1β  (intracellular)
   Genes: MetaCyc_HS06387_MONOMER or MetaCyc_HS15382_MONOMER

1413. MNXR62134_i, EC 2.7.1.164
   ATP + L-seryl-tRNA(Sec) ⇌ ADP + O-phospho-L-seryl-tRNA(Sec)  (intracellular)
   Genes: MetaCyc_HS17405_MONOMER

1414. MNXR21656_i, EC 3.4.24.82
   aggrecan ⇌ an aggrecan cleavage product  (intracellular)
   Genes: MetaCyc_ENSG00000158859_MONOMER or MetaCyc_MONOMER_15873

1415. MNXR20621_i, EC 1.11.1.7
   2 H2O + 2 a phenoxyl radical of a phenolic donor ⇌ a phenolic donor + hydrogen peroxide  (intracellular)
   Genes: MetaCyc_HS04134_MONOMER or MetaCyc_HS09645_MONOMER or MetaCyc_HS05391_MONOMER or MetaCyc_HS02976_MONOMER or MetaCyc_HS07441_MONOMER or MetaCyc_HS09558_MONOMER or MetaCyc_HS04462_MONOMER or MetaCyc_HS14093_MONOMER or MetaCyc_HS04152_MONOMER

1416. MNXR22310_i, EC 5.3.3.1
   cholest-4-en-3-one ⇌ cholest-5-en-3-one  (intracellular)
   Genes: MetaCyc_HS10943_MONOMER

1417. MNXR21851_i, EC 2.7.1.172
   a [protein]-N6-(3-O-phospho-D-ribulosyl)-L-lysine + ADP ⇌ a [protein]-N6-D-ribulosyl-L-lysine + ATP  (intracellular)
   Genes: MetaCyc_ENSG00000141560_MONOMER

1418. MNXR62645_i, EC 3.2.1.52
   H2O + beta-D-GlcpNAc-(1->4)-beta-D-GlcpNAc-(1->4)-beta-D-GlcpNAc ⇌ N-acetyl-D-glucosamine + N,N'-diacetylchitobiose  (intracellular)
   Genes: MetaCyc_ENSG00000140495_MONOMER or MetaCyc_HS00629_MONOMER

1419. MNXR61699_i, EC 3.2.1.17
   H2O + peptidoglycan ⇌ N-acetyl-D-glucosamine + a peptidoglycan with cleaved N-acetyl-glucosamine  (intracellular)
   Genes: MetaCyc_G66_33019_MONOMER or MetaCyc_HS07703_MONOMER or MetaCyc_HS08595_MONOMER or MetaCyc_HS15992_MONOMER or MetaCyc_HS01687_MONOMER or MetaCyc_HS04409_MONOMER

1420. MNXR19901_i, EC 3.4.21.77
   fragments of semenogelin-1 ⇌ semenogelin-1  (intracellular)
   Genes: MetaCyc_HS06931_MONOMER

1421. MNXR5372_i, EC 2.7.1.17
   H(+) + D-xylulose 5-phosphate(2-) + ADP ⇌ ATP + D-xylulose  (intracellular)
   Genes: MetaCyc_HS01797_MONOMER

1422. MNXR21557_i, EC 3.2.1.166
   heparan sulfate containing a glucuronate--N,3-O-disulfo-D-glucosamine disaccharide ⇌ short heparan sulfate fragments  (intracellular)
   Genes: MetaCyc_ENSG00000173083_MONOMER

1423. MNXR57101_i, EC 2.7.6.2
   H(+) + AMP + Thiamine diphosphate ⇌ ATP + thiamine(1+)  (intracellular)
   Genes: MetaCyc_HS02907_MONOMER

1424. MNXR19885_i, EC 3.4.21.38
   a factor VII ⇌ a factor VIIa  (intracellular)
   Genes: MetaCyc_HS05500_MONOMER

1425. MNXR1985_i, EC 2.3.1.16, 3.1.2.2, 3.1.2.20
   H2O + lauroyl-CoA(4-) ⇌ H(+) + CoA + laurate  (intracellular)
   Genes: MetaCyc_MONOMER_14105 or MetaCyc_HS16863_MONOMER or MetaCyc_HS04318_MONOMER or MetaCyc_HS01875_MONOMER

1426. MNXR63871_i
   ADP + single-stranded DNA + phosphate ⇌ a supercoiled duplex DNA + ATP  (intracellular)
   Genes: MetaCyc_ENSG00000004700_MONOMER or MetaCyc_ENSG00000079246_MONOMER or MetaCyc_ENSG00000108469_MONOMER or MetaCyc_ENSG00000140451_MONOMER or MetaCyc_ENSG00000145907_MONOMER or MetaCyc_ENSG00000160957_MONOMER or MetaCyc_ENSG00000162669_MONOMER or MetaCyc_ENSG00000164080_MONOMER

1427. MNXR21123_i
   myo-inositol 1,3,4,6-tetrakisphosphate(8-) ⇌ 1D-myo-inositol 1,3,4,5-tetrakisphosphate(8-)  (intracellular)
   Genes: MetaCyc_HS02123_MONOMER

1428. MNXR34827_i, EC 2.7.1.151
   H(+) + ADP + myo-inositol 1,3,4,5,6-pentakisphosphate(10-) ⇌ ATP + 1D-myo-inositol 1,3,4,5-tetrakisphosphate(8-)  (intracellular)
   Genes: MetaCyc_HS07712_MONOMER

1429. Cytidine-5'-monophosphate phosphohydrolase
   CMP + H2O ⇌ cytidine + phosphate  (intracellular)

1430. MNXR24037_i
   calciol ⇌ pre-vitamin D3 + heat  (intracellular)

1431. MNXR10991_i, EC 3.5.2.2
   H(+) + N-carbamoylglycine ⇌ hydantoin + H2O  (intracellular)
   Genes: MetaCyc_ENSG00000072832_MONOMER or MetaCyc_ENSG00000092964_MONOMER or MetaCyc_ENSG00000113657_MONOMER or MetaCyc_ENSG00000151640_MONOMER or MetaCyc_ENSG00000157851_MONOMER or MetaCyc_HS07460_MONOMER

1432. MNXR19638_i, EC 3.1.13.4
   AMP ⇌ a mRNA with poly(A) tail  (intracellular)
   Genes: MetaCyc_HS06752_MONOMER or MetaCyc_HS06015_MONOMER

1433. MNXR19569_i, EC 2.7.11.25
   phosphorylated mitogen-activated protein kinase kinase + ADP ⇌ mitogen-activated protein kinase kinase + ATP  (intracellular)
   Genes: MetaCyc_HS10553_MONOMER or MetaCyc_HS17571_MONOMER or MetaCyc_HS10651_MONOMER or MetaCyc_HS07095_MONOMER or MetaCyc_HS01733_MONOMER or MetaCyc_HS00177_MONOMER or MetaCyc_HS00162_MONOMER or MetaCyc_HS01117_MONOMER or MetaCyc_HS10046_MONOMER or MetaCyc_HS06957_MONOMER or MetaCyc_HS05984_MONOMER or MetaCyc_HS03052_MONOMER or MetaCyc_HS01809_MONOMER or MetaCyc_HS01672_MONOMER or MetaCyc_HS01586_MONOMER or MetaCyc_HS01498_MONOMER or MetaCyc_HS00234_MONOMER or MetaCyc_HS11962_MONOMER

1434. ATP:myosin-light-chain O-phosphotransferase, EC 2.7.11.18
   H(+) + ATP + myosin light-chain ⇌ ADP + myosin light-chain phosphate  (intracellular)
   Genes: MetaCyc_HS00845_MONOMER or MetaCyc_HS02236_MONOMER or MetaCyc_HS06757_MONOMER
   KEGG R03150

1435. RXN66-39
   ATP + BMP receptor complex: ⇌ ADP + BMP receptor complex:  (intracellular)
   Genes: MetaCyc_Phospho_BMP_type_I_receptor

1436. FAD AMP-lyase (cyclic-FMN-forming), EC 4.6.1.15
   FAD ⇌ H(+) + AMP + riboflavin cyclic-4',5'-phosphate  (intracellular)
   Genes: MetaCyc_G66_33957_MONOMER or MetaCyc_HS07615_MONOMER
   KEGG R07636

1437. MNXR24269_i
   H2O + 2-trans,5-cis-tetradecadienoyl-CoA ⇌ 3-hydroxy-5-cis-tetradecenoyl-CoA  (intracellular)
   Genes: MetaCyc_HS05132_MONOMER

1438. 2-O-(6-phospho-alpha-D-mannosyl)-D-glycerate 6-phosphomannohydrolase, EC 3.2.1.170
   H2O + 2-O-(6-phospho-alpha-D-mannosyl)-D-glycerate ⇌ D-glycerate + D-mannopyranose 6-phosphate(2-)  (intracellular)
   Genes: MetaCyc_HS16819_MONOMER or MetaCyc_HS03629_MONOMER or MetaCyc_HS02616_MONOMER
   KEGG R09645

1439. RXN-13747
   4-oxalomesaconate (keto form) ⇌ (1E)-4-oxobut-1-ene-1,2,4-tricarboxylate  (intracellular)

1440. MNXR61774_i, EC 3.4.21.41
   activated complement subcomponent C1s ⇌ complement subcomponent C1s + H2O  (intracellular)
   Genes: MetaCyc_HS08400_MONOMER

1441. Nucleoside-2',3'-cyclic-phosphate 2'-nucleotidohydrolase, EC 3.1.4.37
   H2O + a nucleoside 2',3'-cyclic phosphate ⇌ H(+) + nucleoside 2'-phosphate  (intracellular)
   Genes: MetaCyc_HS10729_MONOMER
   KEGG R03422

1442. MNXR24494_i, EC 2.3.1.-
   a (R)-3-hydroxyarachidoyl-[acp] ⇌ a trans-eicos-2-enoyl-[acp] + H2O  (intracellular)

1443. MNXR19562_i, EC 2.7.11.10
   an IκB protein + ATP ⇌ a phosphorylated IκB protein + ADP  (intracellular)
   Genes: MetaCyc_HS07060_MONOMER or MetaCyc_HS02571_MONOMER

1444. MNXR22783_i
   3 H(+) + dimethylarsinate ⇌ dimethylarsinous acid + H2O  (intracellular)
   Genes: MetaCyc_HS07564_MONOMER

1445. MNXR21945_i
   H2O + (9Z,15Z)-12,13-epoxy-octadeca-9,15-dienoate ⇌ (9Z,15Z)-12,13-dihydroxyoctadeca-9,15-dienoate  (intracellular)
   Genes: MetaCyc_ENSG00000105131_MONOMER or MetaCyc_ENSG00000172031_MONOMER or MetaCyc_HS04452_MONOMER or MetaCyc_HS07112_MONOMER

1446. MNXR21891_i, EC 3.1.4.-
   H2O + ADP ribose 1'',2''-cyclic phosphate ⇌ H(+) + ADP-D-ribose 1''-phosphate(4-)  (intracellular)

1447. RXN66-34
   ATP + BMP receptor complex: ⇌ ADP + BMP receptor complex:  (intracellular)
   Genes: MetaCyc_BMP_type_II_receptor

1448. MNXR62543_i, EC 3.1.4.37
   H2O + 2',3'-cyclic UMP ⇌ H(+) + uridine 2'-monophosphate  (intracellular)

1449. MNXR20028_i, EC 4.2.99.18
   a 3'-terminal unsaturated sugar + a 5'-phosphopolynucleotide ⇌ a DNA containing abasic site  (intracellular)
   Genes: MetaCyc_HS15795_MONOMER or MetaCyc_HS09895_MONOMER or MetaCyc_HS07973_MONOMER or MetaCyc_HS00828_MONOMER or MetaCyc_HS06712_MONOMER or MetaCyc_HS02149_MONOMER or MetaCyc_HS03734_MONOMER

1450. MNXR21192_i, EC 3.2.2.29
   thymine + a DNA containing abasic site ⇌ a DNA containing a mismatch + H2O  (intracellular)
   Genes: MetaCyc_ENSG00000139372_MONOMER

1451. MNXR19716_i, EC 3.2.1.114
   a (mannosyl)3-(N-acetylglucosaminyl)-R + 2 alpha-D-mannose ⇌ a (mannosyl)5-(N-acetylglucosaminyl)-R + 2 H2O  (intracellular)
   Genes: MetaCyc_HS11961_MONOMER or MetaCyc_HS03629_MONOMER

1452. MNXR61776_i, EC 3.4.21.46
   complement factor Ba + complement factor Bb ⇌ complement factor B + H2O  (intracellular)
   Genes: MetaCyc_HS11198_MONOMER

1453. MNXR62415_i, EC 3.2.1.52
   H2O + an N-acetyl-D-galactosalaminyl-[glycoprotein] ⇌ Polysaccharide + N-acetyl-beta-D-galactosamine  (intracellular)
   Genes: MetaCyc_HS00629_MONOMER or MetaCyc_ENSG00000140495_MONOMER or MetaCyc_MONOMER_15816 or MetaCyc_MONOMER_15817

1454. MNXR61686_i, EC 3.2.1.130
   a GlcMan8(GlcNAc)2-glycoprotein + alpha-D-glucosyl-(1->3)-beta-D-mannose ⇌ a GlcMan9(GlcNAc)2-glycoprotein + H2O  (intracellular)
   Genes: MetaCyc_HS16090_MONOMER

1455. 2,3-bisphospho-D-glycerate 3-phosphohydrolase, EC 3.1.3.80
   H2O + 2,3-bisphosphonato-D-glycerate(5-) ⇌ 2-phospho-D-glycerate + phosphate  (intracellular)
   Genes: MetaCyc_HS03025_MONOMER
   KEGG R09532

1456. MNXR62542_i, EC 3.1.4.37
   H2O + 2',3'-cyclic CMP ⇌ H(+) + cytidine 2'-monophosphate  (intracellular)

1457. 3-cis-Dodecenoyl-CoA delta3-cis-delta2-trans-isomerase, EC 5.3.3.8
   trans-dodec-2-enoyl-CoA(4-) ⇌ cis-dodec-3-enoyl-CoA(4-)  (intracellular)
   KEGG R04100

1458. Peptidylamidoglycolate peptidylamide-lyase, EC 4.3.2.5
   H(+) + glyoxylate + peptidyl amide ⇌ peptidylamidoglycolate  (intracellular)
   Genes: MetaCyc_HS07279_MONOMER
   KEGG R03874

1459. MNXR19568_i, EC 2.7.11.20
   phosphorylated elongation-factor 2 + ADP ⇌ elongation-factor 2 + ATP  (intracellular)
   Genes: MetaCyc_HS02489_MONOMER

1460. Tetradecanoyl-CoA:glycylpeptide N-tetradecanoyltransferase, EC 2.3.1.97
   CoA + N-tetradecanoylglycylpeptide ⇌ myristoyl-CoA(4-) + glycylpeptide  (intracellular)
   Genes: MetaCyc_HS06161_MONOMER or MetaCyc_HS07823_MONOMER
   KEGG R03992

1461. MNXR1986_i, EC 3.1.2.2, 3.1.2.20
   H2O + myristoyl-CoA(4-) ⇌ H(+) + CoA + myristate  (intracellular)
   Genes: MetaCyc_MONOMER_14105 or MetaCyc_HS16863_MONOMER or MetaCyc_HS04318_MONOMER or MetaCyc_HS01875_MONOMER

1462. MNXR19566_i, EC 2.7.11.15, 2.7.11.16
   a G-protein-coupled-receptor + ATP ⇌ a phosphorylated G-protein-coupled-receptor + ADP  (intracellular)
   Genes: MetaCyc_HS00600_MONOMER or MetaCyc_HS01823_MONOMER or MetaCyc_HS04880_MONOMER or MetaCyc_HS03742_MONOMER

1463. MNXR19948_i, EC 3.4.24.86
   TNF-α precursor ⇌ active TNF-α  (intracellular)
   Genes: MetaCyc_HS07763_MONOMER

1464. MNXR64117_i
   pseudooxynicotine ⇌ 2'-hydroxynicotine  (intracellular)

1465. MNXR61732_i, EC 3.2.1.96
   H2O + a glycopeptide-D-mannosyl-N4-(N-acetyl-D-glucosaminyl)2-asparagine ⇌ a glycopeptide-D-mannosyl-N4-N-acetyl-D-glucosamine + N-acetyl-D-glucosamine-asparagine  (intracellular)
   Genes: MetaCyc_HS09534_MONOMER

1466. MNXR63182_i, EC 3.1.2.4
   H2O + 3-hydroxy-isobutyryl-CoA ⇌ H(+) + CoA + 3-hydroxy-2-isobutyrate  (intracellular)
   Genes: MetaCyc_HS03883_MONOMER

1467. BIOMASS_REACTION
   glycine + L-tyrosine zwitterion + L-aspartate(1-) + L-lysinium(1+) + L-threonine zwitterion + L-isoleucine zwitterion + L-leucine zwitterion + L-valine zwitterion + L-argininium(1+) + L-asparagine zwitterion + glutamate(1-) + L-glutamine zwitterion + L-proline + L-histidine zwitterion + L-alanine zwitterion + L-serine + L-cysteine zwitterion + L-methionine zwitterion + L-phenylalanine + L-tryptophan zwitterion + AMP + GMP(3-) + CMP + UMP(2-) + dAMP + dGMP(2-) + dCMP(2-) + dTMP + glycogen + ATP → ADP + phosphate + biomass  (biomass)

1468. MNXR34486_i, EC 3.1.3.-, 3.1.3.62
   H2O + myo-inositol 1,3,4,5,6-pentakisphosphate(10-) ⇌ 1D-myo-inositol 3,4,5,6-tetrakisphosphate(8-) + phosphate  (intracellular)
   Genes: MetaCyc_HS02123_MONOMER

1469. MNXR62242_i, EC 3.1.3.62
   H2O + 1D-myo-inositol hexakisphosphate ⇌ phosphate + D-myo-inositol (1,2,3,4,5)-pentakisphosphate  (intracellular)
   Genes: MetaCyc_HS03025_MONOMER

1470. ATP:1D-myo-inositol-hexakisphosphate 5-phosphotransferase, EC 2.7.4.21
   ATP + 1D-myo-inositol hexakisphosphate ⇌ 5-diphospho-1D-myo-inositol pentakisphosphate(13-) + ADP  (intracellular)
   Genes: MetaCyc_HS10997_MONOMER or MetaCyc_HS08619_MONOMER or MetaCyc_HS00942_MONOMER or MetaCyc_HS09822_MONOMER or MetaCyc_HS07278_MONOMER
   KEGG R09087

1471. MNXR62254_i, EC 2.7.4.24
   ADP + 3,5-bis(diphospho)-1D-myo-inositol 1,2,4,6-tetrakisphosphate ⇌ 5-diphospho-1D-myo-inositol pentakisphosphate(13-) + ATP  (intracellular)
   Genes: MetaCyc_HS09822_MONOMER or MetaCyc_HS07278_MONOMER

1472. MNXR61614_i, EC 2.7.4.24
   5-diphospho-1D-myo-inositol pentakisphosphate(13-) + ATP ⇌ 1,5-bisdiphosphoinositol-1D-myo-inositol (2,3,4,6)tetrakisphosphate + ADP  (intracellular)
   Genes: MetaCyc_HS09822_MONOMER or MetaCyc_HS07278_MONOMER

1473. MNXR62249_i, EC 2.7.4.24
   ATP + 1-Diphosinositol pentakisphosphate ⇌ 1,5-bisdiphosphoinositol-1D-myo-inositol (2,3,4,6)tetrakisphosphate + ADP  (intracellular)
   Genes: MetaCyc_HS10997_MONOMER or MetaCyc_HS08619_MONOMER or MetaCyc_HS00942_MONOMER or MetaCyc_HS09822_MONOMER or MetaCyc_HS07278_MONOMER

1474. MNXR62250_i, EC 3.6.1.52
   H2O + 1,5-bisdiphosphoinositol-1D-myo-inositol (2,3,4,6)tetrakisphosphate ⇌ H(+) + phosphate + 1-Diphosinositol pentakisphosphate  (intracellular)
   Genes: MetaCyc_HS10696_MONOMER or MetaCyc_HS03602_MONOMER

1475. MNXR62252_i, EC 3.6.1.52
   H2O + 1-Diphosinositol pentakisphosphate ⇌ 5 H(+) + 2 H(+) + 1D-myo-inositol hexakisphosphate + phosphate  (intracellular)
   Genes: MetaCyc_HS10696_MONOMER or MetaCyc_HS03602_MONOMER

1476. MNXR62247_i, EC 2.7.4.21
   H(+) + ATP + 1D-myo-inositol hexakisphosphate ⇌ H(+) + 3-diphospho-1D-myo-inositol 1,2,4,5,6-pentakisphosphate + ADP  (intracellular)
   Genes: MetaCyc_HS08619_MONOMER or MetaCyc_HS09822_MONOMER or MetaCyc_HS07278_MONOMER or MetaCyc_HS10997_MONOMER or MetaCyc_HS00942_MONOMER

1477. MNXR62248_i, EC 2.7.4.24
   ATP + 3-diphospho-1D-myo-inositol 1,2,4,5,6-pentakisphosphate ⇌ ADP + 3,5-bis(diphospho)-1D-myo-inositol 1,2,4,6-tetrakisphosphate  (intracellular)
   Genes: MetaCyc_HS10997_MONOMER or MetaCyc_HS08619_MONOMER or MetaCyc_HS00942_MONOMER or MetaCyc_HS09822_MONOMER or MetaCyc_HS07278_MONOMER

1478. MNXR62251_i, EC 3.6.1.52
   H2O + 3,5-bis(diphospho)-1D-myo-inositol 1,2,4,6-tetrakisphosphate ⇌ H(+) + 3-diphospho-1D-myo-inositol 1,2,4,5,6-pentakisphosphate + phosphate  (intracellular)
   Genes: MetaCyc_HS10696_MONOMER or MetaCyc_HS03602_MONOMER

1479. MNXR62253_i, EC 3.6.1.52
   H(+) + H2O + 3-diphospho-1D-myo-inositol 1,2,4,5,6-pentakisphosphate ⇌ 2 H(+) + 1D-myo-inositol hexakisphosphate + phosphate  (intracellular)
   Genes: MetaCyc_HS10696_MONOMER or MetaCyc_HS03602_MONOMER

1480. myo-inositol-hexakisphosphate 5-phosphohydrolase, EC 3.1.3.62
   H2O + 1D-myo-inositol hexakisphosphate ⇌ a D myo-inositol penta kis phosphate + phosphate  (intracellular)
   Genes: MetaCyc_HS03025_MONOMER
   KEGG R07584

1481. 5-Diphosphoinositol pentakisphosphate diphosphohydrolase, EC 3.6.1.52
   2 H(+) + 1D-myo-inositol hexakisphosphate + phosphate ⇌ H(+) + 5-diphospho-1D-myo-inositol pentakisphosphate(13-) + H2O  (intracellular)
   Genes: MetaCyc_HS10696_MONOMER or MetaCyc_HS05381_MONOMER or MetaCyc_HS04604_MONOMER or MetaCyc_HS03602_MONOMER
   KEGG R05779

1482. MNXR62246_i, EC 3.6.1.52
   H2O + 1,5-bisdiphosphoinositol-1D-myo-inositol (2,3,4,6)tetrakisphosphate ⇌ H(+) + 5-diphospho-1D-myo-inositol pentakisphosphate(13-) + phosphate  (intracellular)
   Genes: MetaCyc_HS10696_MONOMER or MetaCyc_HS05381_MONOMER or MetaCyc_HS04604_MONOMER or MetaCyc_HS03602_MONOMER

1483. MNXR33908_i, EC 3.1.3.62, 3.1.3.8
   H2O + 1D-myo-inositol hexakisphosphate ⇌ myo-inositol 1,3,4,5,6-pentakisphosphate(10-) + phosphate  (intracellular)
   Genes: MetaCyc_HS03025_MONOMER

1484. MNXR34826_i, EC 2.7.1.151, 2.7.4.21
   ATP + myo-inositol 1,3,4,5,6-pentakisphosphate(10-) ⇌ ADP + a diphospho-1D-myo-inositol tetrakisphosphate  (intracellular)
   Genes: MetaCyc_HS10997_MONOMER or MetaCyc_HS08619_MONOMER or MetaCyc_HS07712_MONOMER or MetaCyc_HS00942_MONOMER or MetaCyc_HS09822_MONOMER or MetaCyc_HS07278_MONOMER